Cardiolipin Biosynthesis CL(8:0/i-12:0/i-21:0/i-24:0) (SMP0430157)

Organism: Mus musculus
Category: Metabolite Pathway / Metabolic

Description:
Cardiolipin (CL) is an important component of the inner mitochondrial membrane where it constitutes about 20% of the total lipid composition. It is essential for the optimal function of numerous enzymes that are involved in mitochondrial energy metabolism (Wikipedia). Cardiolipin biosynthesis occurs mainly in the mitochondria, but there also exists an alternative synthesis route for CDP-diacylglycerol that takes place in the endoplasmic reticulum. This second route may supplement this pathway. All membrane-localized enzymes are coloured dark green in the image. First, dihydroxyacetone phosphate (or glycerone phosphate) from glycolysis is used by the cytosolic enzyme glycerol-3-phosphate dehydrogenase [NAD(+)] to synthesize sn-glycerol 3-phosphate. Second, the mitochondrial outer membrane enzyme glycerol-3-phosphate acyltransferase esterifies an acyl-group to the sn-1 position of sn-glycerol 3-phosphate to form 1-acyl-sn-glycerol 3-phosphate (lysophosphatidic acid or LPA). Third, the enzyme 1-acyl-sn-glycerol-3-phosphate acyltransferase converts LPA into phosphatidic acid (PA or 1,2-diacyl-sn-glycerol 3-phosphate) by esterifying an acyl-group to the sn-2 position of the glycerol backbone. PA is then transferred to the inner mitochondrial membrane to continue cardiolipin synthesis. Fourth, magnesium-dependent phosphatidate cytidylyltransferase catalyzes the conversion of PA into CDP-diacylglycerol. Fifth, CDP-diacylglycerol--glycerol-3-phosphate 3-phosphatidyltransferase synthesizes phosphatidylglycerophosphate (PGP). Sixth, phosphatidylglycerophosphatase and protein-tyrosine phosphatase dephosphorylates PGP to form phosphatidylglycerol (PG). Last, cardiolipin synthase catalyzes the synthesis of cardiolipin by transferring a phosphatidyl group from a second CDP-diacylglycerol to PG. It requires a divalent metal cation cofactor.

Proteins:
Glycerol-3-phosphate dehydrogenase [NAD(+)], cytoplasmic (Gpd1, P13707); Glycerol-3-phosphate dehydrogenase [NAD(+)], cytoplasmic (Gpd1, Q5DTS5); 1-Acyl-sn-glycerol-3-phosphate acyltransferase epsilon (Agpat5, Q9D1E8); 1-acyl-sn-glycerol-3-phosphate acyltransferase epsilon (Agpat5, Q8CGN6); Phosphatidate cytidylyltransferase 2 (Cds2, Q99L43); Phosphatidate cytidylyltransferase 2 (Cds2, Q6NSU1); CDP-diacylglycerol--glycerol-3-phosphate 3-phosphatidyltransferase, mitochondrial (Pgs1, Q8BHF7); CDP-diacylglycerol--glycerol-3-phosphate 3-phosphatidyltransferase, mitochondrial (Pgs1, Q8R4R7); Phosphatidylglycerophosphatase and protein-tyrosine phosphatase 1 (Ptpmt1, Q66GT5); Phosphatidylglycerophosphatase and protein-tyrosine phosphatase 1 (Ptpmt1, Q9D622); Glycerol-3-phosphate acyltransferase; Cardiolipin synthase

Genes in the diagram:
Gpam, Crls1

Metabolites:
CDP-DG(i-21:0/i-24:0); Coenzyme A; Cytidine monophosphate; Cytidine triphosphate; Dihydroxyacetone phosphate; Glycerol 3-phosphate; Hydrogen Ion; Isododecanoyl-CoA; LysoPA(8:0/0:0); NAD; NADH; Octanoyl-CoA; PA(8:0/i-12:0); PG(16:0/16:0); Phosphate; Pyrophosphate; Water

Reactions among these elements:
1. Dihydroxyacetone phosphate + NADH => Glycerol 3-phosphate + NAD; catalyst: Glycerol-3-phosphate dehydrogenase [NAD(+)], cytoplasmic (Gpd1)
2. Octanoyl-CoA + Glycerol 3-phosphate => Coenzyme A + LysoPA(8:0/0:0); catalyst: Glycerol-3-phosphate acyltransferase (Gpam)
3. LysoPA(8:0/0:0) + Isododecanoyl-CoA => Coenzyme A + PA(8:0/i-12:0); catalyst: 1-Acyl-sn-glycerol-3-phosphate acyltransferase epsilon

References:
PMID 3027100, PMID 3755721, PMID 3015943, PMID 1721057, PMID 16682971, PMID 16141072